# Metabolic pathways - Littorina saxatilis (part 9 of 9)
KEGG pathway lsax01100
Organism: Littorina saxatilis (Eukaryotes > Animals > other Protostomes > Mollusks)
The steps and any description are KEGG's general ones. This genome's genes are matched to them by orthology.
Only part of this genome's gene assignments is listed here.

Other genes on the map:
- 138946082: omega-6 fatty acid desaturase / acyl-lipid omega-6 desaturase (Delta-12 desaturase) [K10256; EC 1.14.19.6, 1.14.19.22]
- 138964747: NADH dehydrogenase (ubiquinone) 1 beta subcomplex subunit 11 [K11351]
- 138963747: NADH dehydrogenase (ubiquinone) 1 alpha subcomplex subunit 12 [K11352]
- 138983616: NADH dehydrogenase (ubiquinone) 1 alpha subcomplex subunit 13 [K11353]
- 138964585: 6-phosphofructo-2-kinase / fructose-2,6-biphosphatase 2 [K19029; EC 2.7.1.105, 3.1.3.46]
- 138978467: tyrosine decarboxylase [K22329; EC 4.1.1.25]

Modules complete in this genome:
- Serine biosynthesis, glycerate-3P => serine (M00020)
- GABA (gamma-Aminobutyrate) shunt (M00027)
- C10-C20 isoprenoid biosynthesis, non-plant eukaryotes (M00367)
- Urea cycle (M00029)
- Ubiquinone biosynthesis, eukaryotes, 4-hydroxybenzoate + polyprenyl-PP => ubiquinone (M00128)
- Pyrimidine degradation, uracil => beta-alanine, thymine => 3-aminoisobutanoate (M00046)
- De novo purine biosynthesis, PRPP + glutamine => IMP (M00048)
- Adenine ribonucleotide biosynthesis, IMP => ADP,ATP (M00049)
- Guanine ribonucleotide biosynthesis, IMP => GDP,GTP (M00050)
- Pyrimidine ribonucleotide biosynthesis, UMP => UDP/UTP,CDP/CTP (M00052)
- Inositol phosphate metabolism, Ins(1,3,4,5)P4 => Ins(1,3,4)P3 => myo-inositol (M00131)
- Polyamine biosynthesis, arginine => ornithine => putrescine (M00134)
- Lysine degradation, lysine => saccharopine => acetoacetyl-CoA (M00032)
- Methionine salvage pathway (M00034)
- Leucine degradation, leucine => acetoacetate + acetyl-CoA (M00036)
- beta-Oxidation, acyl-CoA synthesis (M00086)
- N-glycan precursor biosynthesis (M00055)
- Glycosaminoglycan biosynthesis, chondroitin sulfate backbone (M00058)
- Glycosaminoglycan biosynthesis, heparan sulfate backbone (M00059)
- Tryptophan metabolism, tryptophan => kynurenine => 2-aminomuconate (M00038)
- Histidine degradation, histidine => N-formiminoglutamate => glutamate (M00045)
- NADH dehydrogenase (ubiquinone) Fe-S protein/flavoprotein complex, mitochondria (M00143)
- Succinate dehydrogenase (ubiquinone) (M00148)
- Citrate cycle, first carbon oxidation, oxaloacetate => 2-oxoglutarate (M00010)
- Citrate cycle, second carbon oxidation, 2-oxoglutarate => oxaloacetate (M00011)
- Glycolysis, core module involving three-carbon compounds (M00002)
- Gluconeogenesis, oxaloacetate => fructose-6P (M00003)
- Pentose phosphate pathway (Pentose phosphate cycle) (M00004)
- PRPP biosynthesis, ribose-5P => PRPP (M00005)
- Pentose phosphate pathway, oxidative phase, glucose-6P => ribulose-5P (M00006)
- Glycolysis (Embden-Meyerhof pathway), glucose => pyruvate (M00001)
- Glutathione biosynthesis, glutamate => glutathione (M00118)
- Pentose phosphate pathway, non-oxidative phase, fructose-6P => ribose-5P (M00007)
- Proline biosynthesis, glutamate => proline (M00015)
- Coenzyme A biosynthesis, pantothenate => CoA (M00120)
- C5 isoprenoid biosynthesis, mevalonate pathway (M00095)
- Acylglycerol degradation (M00098)
- Sphingosine biosynthesis (M00099)
- Cholesterol biosynthesis, FPP => cholesterol (M00101)
- Propanoyl-CoA metabolism, propanoyl-CoA => succinyl-CoA (M00741)
- Cytochrome bc1 complex respiratory unit (M00151)
- UDP-Glc biosynthesis, Glc => UDP-Glc (M00549)
- Glycine cleavage system (M00621)
- Galactose degradation, Leloir pathway, galactose => alpha-D-glucose-1P (M00632)
- UDP-Gal biosynthesis, Gal => UDP-Gal (M00554)
- Sulfoglycolipids biosynthesis, ceramide/1-alkyl-2-acylglycerol => sulfatide/seminolipid (M00067)
- Glycosphingolipid biosynthesis, lacto-series, LacCer => Lc4Cer (M00070)
- Glycosphingolipid biosynthesis, neolacto-series, LacCer => nLc4Cer (M00071)
- N-glycan precursor trimming (M00073)
- V-type ATPase, eukaryotes (M00160)
- Heparan sulfate degradation (M00078)
- Keratan sulfate degradation (M00079)
- Fatty acid biosynthesis, initiation (M00082)
- Fatty acid biosynthesis, elongation (M00083)
- Fatty acid elongation in mitochondria (M00085)
- beta-Oxidation (M00087)
- Triacylglycerol biosynthesis (M00089)
- Phosphatidylcholine (PC) biosynthesis, choline => PC (M00090)
- Phosphatidylcholine (PC) biosynthesis, PE => PC (M00091)
- Phosphatidylethanolamine (PE) biosynthesis, ethanolamine => PE (M00092)
- Ceramide biosynthesis (M00094)
- Heme biosynthesis, animals and fungi, glycine => heme (M00868)
- Tetrahydrobiopterin biosynthesis, GTP => BH4 (M00842)
- Arginine biosynthesis, ornithine => arginine (M00844)
- Glycogen degradation, glycogen => glucose-6P (M00855)
- Glycogen biosynthesis, glucose-1P => glycogen/starch (M00854)
- Lipoic acid biosynthesis, eukaryotes, octanoyl-ACP => dihydrolipoyl-H (M00882)
- Lipoic acid biosynthesis, animals and bacteria, octanoyl-ACP => dihydrolipoyl-H => dihydrolipoyl-E2 (M00883)
- Molybdenum cofactor biosynthesis, GTP => molybdenum cofactor (M00880)
- UDP-GlcNAc biosynthesis, eukaryotes, Fru-6P => UDP-GlcNAc (M00892)
- beta-Oxidation, peroxisome, tri/dihydroxycholestanoyl-CoA => choloyl/chenodeoxycholoyl-CoA (M00862)
- Pyrimidine deoxyribonucleotide biosynthesis, UDP => dTTP (M00938)
- Proline degradation, proline => glutamate (M00970)
- Proline metabolism (M00972)
- Guanine ribonucleotide degradation, GMP => Urate (M00959)
- Adenine ribonucleotide degradation, AMP => Urate (M00958)
- NAD biosynthesis, tryptophan => quinolinate => NAD (M00912)
- GPI-anchor remodeling (M00983)
- UDP-GlcNAc biosynthesis, GlcNAc => UDP-GlcNAc (M01003)
- GDP-Man biosynthesis, Man => GDP-Man (M01015)
- GDP-Man biosynthesis, Fru-6P => GDP-Man (M01000)
- C19-Steroid hormone biosynthesis, pregnenolone => testosterone => dihydrotestosterone (M00976)
